Cardiolipin Biosynthesis CL(a-13:0/18:0/i-18:0/i-18:0) (SMP0239678)

Organism: Homo sapiens
Category: Metabolite Pathway / Metabolic

Reactions among these elements:
1. Dihydroxyacetone phosphate + NADH => Glycerol 3-phosphate + NAD; enzyme: Glycerol-3-phosphate dehydrogenase [NAD(+)], cytoplasmic (GPD1)
2. Anteisotridecanoyl-CoA + Glycerol 3-phosphate => Coenzyme A + LysoPA(a-13:0/0:0); enzyme: Glycerol-3-phosphate acyltransferase (GPAM)

Proteins:
Glycerol-3-phosphate dehydrogenase [NAD(+)], cytoplasmic (GPD1, P21695); 1-Acyl-sn-glycerol-3-phosphate acyltransferase epsilon (AGPAT5, Q9NUQ2); Phosphatidate cytidylyltransferase 2 (CDS2, O95674); CDP-diacylglycerol--glycerol-3-phosphate 3-phosphatidyltransferase, mitochondrial (PGS1, Q32NB8); Phosphatidylglycerophosphatase and protein-tyrosine phosphatase 1 (PTPMT1, Q8WUK0); Cardiolipin synthase (CRLS1, Q9UJA2); Glycerol-3-phosphate acyltransferase

Genes in the diagram:
GPAM

Metabolites:
Anteisotridecanoyl-CoA; CDP-DG(i-18:0/i-18:0); Coenzyme A; Cytidine monophosphate; Cytidine triphosphate; Dihydroxyacetone phosphate; Glycerol 3-phosphate; Hydrogen Ion; LysoPA(a-13:0/0:0); NAD; NADH; PG(16:0/16:0); Phosphate; Pyrophosphate; Stearoyl-CoA; Water

Description:
Cardiolipin (CL) is an important component of the inner mitochondrial membrane where it constitutes about 20% of the total lipid composition. It is essential for the optimal function of numerous enzymes that are involved in mitochondrial energy metabolism (Wikipedia). Cardiolipin biosynthesis occurs mainly in the mitochondria, but there also exists an alternative synthesis route for CDP-diacylglycerol that takes place in the endoplasmic reticulum. This second route may supplement this pathway. All membrane-localized enzymes are coloured dark green in the image. First, dihydroxyacetone phosphate (or glycerone phosphate) from glycolysis is used by the cytosolic enzyme glycerol-3-phosphate dehydrogenase [NAD(+)] to synthesize sn-glycerol 3-phosphate. Second, the mitochondrial outer membrane enzyme glycerol-3-phosphate acyltransferase esterifies an acyl-group to the sn-1 position of sn-glycerol 3-phosphate to form 1-acyl-sn-glycerol 3-phosphate (lysophosphatidic acid or LPA). Third, the enzyme 1-acyl-sn-glycerol-3-phosphate acyltransferase converts LPA into phosphatidic acid (PA or 1,2-diacyl-sn-glycerol 3-phosphate) by esterifying an acyl-group to the sn-2 position of the glycerol backbone. PA is then transferred to the inner mitochondrial membrane to continue cardiolipin synthesis. Fourth, magnesium-dependent phosphatidate cytidylyltransferase catalyzes the conversion of PA into CDP-diacylglycerol. Fifth, CDP-diacylglycerol--glycerol-3-phosphate 3-phosphatidyltransferase synthesizes phosphatidylglycerophosphate (PGP). Sixth, phosphatidylglycerophosphatase and protein-tyrosine phosphatase dephosphorylates PGP to form phosphatidylglycerol (PG). Last, cardiolipin synthase catalyzes the synthesis of cardiolipin by transferring a phosphatidyl group from a second CDP-diacylglycerol to PG. It requires a divalent metal cation cofactor.

References:
PMID 16678169, PMID 21173190, PMID 22409430, PMID 18238778, PMID 16460752, PMID 24549054, PMID 7772607, PMID 14702039, PMID 17974005